Glutathione metabolism in Hallella bergensis DSM 17361
Subsystem of Prevotella_bergensis_DSM_17361_SEED_model (Waschina/gapseqEval), a genome-scale metabolic model of Hallella bergensis DSM 17361. It holds 4 reactions and 5 genes.
The model file names no subsystems; reactions are grouped by the subsystem or pathway that their identifiers have in BiGG, VMH, KEGG or MetaCyc, so a group may be only a fragment of its pathway.

reaction | equation | compartment | EC | gene rule | PMID
L cysteinylglycine dipeptidase | H2O + Cys-Gly <-> Glycine + L-Cysteine | cytosol_0 | 3.4.11.1, 3.4.11.2, 3.4.11.23 | (fig|585502.3.peg.1326 or fig|585502.3.peg.784) or fig|585502.3.peg.1840 or fig|585502.3.peg.1840 | -
glutathione gamma glutamylaminopeptidase | L-Glutamate + Cys-Gly -> H2O + GSH | cytosol_0 | 2.3.2.2, 3.4.19.13 | unknown gene | -
Glutathione:hydrogen-peroxide oxidoreductase | H2O2 + 2 GSH -> 2 H2O + Oxidized glutathione | cytosol_0 | 1.11.1.9 | (fig|585502.3.peg.2434 or fig|585502.3.peg.1475) or (fig|585502.3.peg.1475 or fig|585502.3.peg.2434) | -
glutathione:NADP+ oxidoreductase | Oxidized glutathione + NADPH + H+ -> 2 GSH + NADP | cytosol_0 | 1.6.4.2, 1.8.1.7 | unknown gene | -

Genes: fig|585502.3.peg.1326, fig|585502.3.peg.784, fig|585502.3.peg.1840, fig|585502.3.peg.2434, fig|585502.3.peg.1475